One subsystem of AGORA2 Staphylococcus aureus M1462, a genome-scale metabolic model of Staphylococcus aureus M1462, version 2.01: 6 reactions and 4 genes.

1. (5-Glutamyl)-peptide:amino-acid 5-glutamyltransferase, EC 2.3.2.2
   L-3-Cyanoalanine + L-glutamate + H+ <=> gamma-Glutamyl-beta-cyanoalanine + H2O  (cytosol)
   Genes: U99_RS04805

2. (5-Glutamyl)-peptide:amino-acid 5-glutamyltransferase, EC 2.3.2.2
   L-3-Cyanoalanine + L-glutamate + 2 H+ => gamma-Glutamyl-3-aminopropiononitrile + CO2 + H2O  (cytosol)
   Genes: U99_RS04805

3. Alanyl Aminopeptidase (Cys-Gly), EC 3.4.11.1, 3.4.11.2, 3.4.11.23, 3.4.13.-, 3.4.13.18
   L-cysteinylglycine + H2O => L-cysteine + Glycine  (cytosol)
   Genes: U99_RS13805 or U99_RS08370 or U99_RS11910

4. Gamma-Glutamylcysteine Synthetase, EC 6.3.2.2
   ATP + L-cysteine + L-glutamate => ADP + gamma-L-Glutamyl-L-cysteine + H+ + phosphate  (cytosol)

5. Glutathione Synthetase, EC 6.3.2.3
   ATP + gamma-L-Glutamyl-L-cysteine + Glycine => ADP + Reduced glutathione + H+ + phosphate  (cytosol)

6. Gamma-glutamyltransferase, EC 2.3.2.2
   L-cysteinylglycine + L-glutamate => Reduced glutathione + H2O  (cytosol)
   Genes: U99_RS04805

Genes: U99_RS04805, U99_RS13805, U99_RS08370, U99_RS11910

Subsystem: Glutathione metabolism